AGORA2 Escherichia coli STEC O31: Others
Organism: Escherichia coli STEC O31
4 reactions and 4 genes.

1. Carnityl-CoA dehydratse, EC 4.2.1.149
   L-Carnitinyl-CoA ⇌ crotonobetainyl-CoA + H2O  (cytosol)
   Genes: BE44_RS00600
   MetaNetX MNXR20191

2. 2,3-dihydroxybenzoate adenylate synthase, EC 2.7.7.58
   2,3-Dihydroxybenzoate + ATP + H+ → (2,3-Dihydroxybenzoyl)adenylate + Diphosphate  (cytosol)
   Genes: BE44_RS20930
   MetaNetX MNXR1543

3. NADPH protein-disulfide oxidoreductase
   NADP+ + Protein dithiol ⇌ H+ + NADPH + Protein disulfide  (cytosol)
   Genes: BE44_RS02425
   MetaNetX MNXR7442

4. Peptide-methionine thioredoxin-disulfide S-oxidoreductase
   H2O + Peptide-L-methionine + Oxidized thioredoxin ⇌ Peptide-L-methionine (R)-S-oxide + Reduced thioredoxin  (cytosol)
   Genes: BE44_RS14435
   MetaNetX MNXR85179